Pathway: Fructose and mannose metabolism - Mesoplasma florum L1
KEGG pathway mfl00051
Organism: Mesoplasma florum L1 (Prokaryotes > Bacteria > Mycoplasmatota > Mesoplasma)
Genes are placed on KEGG's reference pathway by orthology. The organism may not use every step.
Class: Metabolism > Carbohydrate metabolism

[Reactions]
- D-Mannose 6-phosphate <=> D-Mannose 1-phosphate (R01818, EC 5.4.2.8). Catalysed by phosphomannomutase: Mfl120.
- D-Fructose => D-Fructose 6-phosphate. ATP + D-Fructose <=> ADP + D-Fructose 6-phosphate (R00760, EC 2.7.1.4). Catalysed by fructokinase: Mfl514.
- D-Fructose 6-phosphate => D-Fructose 1,6-bisphosphate. ATP + D-Fructose 6-phosphate <=> ADP + D-Fructose 1,6-bisphosphate (R00756, EC 2.7.1.11). Catalysed by 6-phosphofructokinase 1: Mfl174.
- D-Fructose 1,6-bisphosphate <=> D-Glyceraldehyde 3-phosphate. D-Fructose 1,6-bisphosphate <=> Glycerone phosphate + D-Glyceraldehyde 3-phosphate (R01068, EC 4.1.2.13). Catalysed by fructose-bisphosphate aldolase, class II: Mfl644.
- D-Glyceraldehyde 3-phosphate <=> Glycerone phosphate (R01015, EC 5.3.1.1). Catalysed by triosephosphate isomerase (TIM): Mfl504.
- D-Fructose 1-phosphate <=> Glycerone phosphate + D-Glyceraldehyde (R02568, EC 4.1.2.13). Catalysed by fructose-bisphosphate aldolase, class II: Mfl644.
- D-Fructose 1-phosphate => D-Fructose 1,6-bisphosphate. ATP + D-Fructose 1-phosphate <=> ADP + D-Fructose 1,6-bisphosphate (R13203, EC 2.7.1.56). Catalysed by 1-phosphofructokinase: Mfl180.
- D-Fructose => D-Fructose 1-phosphate. Protein N(pi)-phospho-L-histidine + D-Fructose <=> Protein histidine + D-Fructose 1-phosphate (R03232, EC 2.7.1.202). Catalysed by fructose PTS system EIIA component: Mfl181.
- D-Allose 6-phosphate <=> D-Allulose 6-phosphate (R09030, EC 5.3.1.6). Catalysed by ribose 5-phosphate isomerase B: Mfl105.
